Peroxisome - Streptococcus agalactiae A909 (serotype Ia)
KEGG pathway sak04146
Organism: Streptococcus agalactiae A909 (serotype Ia) (Prokaryotes > Bacteria > Bacilli > Streptococcus)
Projected from a reference pathway through KEGG orthologs, so not all of it need apply to this organism.
Class: Cellular Processes > Transport and catabolism

Peroxisomes are essential organelles that play a key role in redox signalling and lipid homeostasis. They contribute to many crucial metabolic processes such as fatty acid oxidation, biosynthesis of ether lipids and free radical detoxification. The biogenesis of peroxisomes starts with the early peroxins PEX3, PEX16 and PEX19 and proceeds via several steps. The import of membrane proteins into peroxisomes needs PEX19 for recognition, targeting and insertion via docking at PEX3. Matrix proteins in the cytosol are recognized by peroxisomal targeting signals (PTS) and transported to the docking complex at the peroxisomal membrane. Peroxisomes' deficiencies lead to severe and often fatal inherited peroxisomal disorders (PD). PDs are usually classified in two groups. The first group is disorders of peroxisome biogenesis which include Zellweger syndrome, and the second group is single peroxisomal enzyme deficiencies.

Genes:
* mvk (SAK_1357): mevalonate kinase [K00869; EC 2.7.1.36]
* sodA (SAK_0913): superoxide dismutase, Mn [K04564; EC 1.15.1.1]
